Glyoxylate and dicarboxylate metabolism in Lacticaseibacillus rhamnosus
Subsystem of Lactobacillus rhamnosus strain HCT70 (Tjmoutinho/Lactobacillus), a genome-scale metabolic model of Lacticaseibacillus rhamnosus. It holds 8 reactions and 8 genes.
The model file names no subsystems; reactions are grouped by the subsystem or pathway that their identifiers have in BiGG, VMH, KEGG or MetaCyc, so a group may be only a fragment of its pathway.

1. (R)-Glycerate:NAD+ oxidoreductase, EC 1.1.1.60
   NAD + Glycerate <=> NADH + H+ + Tartronate semialdehyde  (cytosol)
   Genes: 47715_._207_._peg_._1450 or 47715_._207_._peg_._1450

2. (R)-Glycerate:NADP+ oxidoreductase, EC 1.1.1.60
   NADP + Glycerate <=> NADPH + H+ + Tartronate semialdehyde  (cytosol)
   Genes: 47715_._207_._peg_._1450 or 47715_._207_._peg_._1450

3. glycine synthase, EC 1.4.4.2, 1.8.1.4, 2.1.2.10
   NAD + Glycine + Tetrahydrofolate <=> NADH + CO2 + NH3 + 5-10-Methylenetetrahydrofolate  (cytosol)
   Genes: 47715_._207_._peg_._1065

4. 4-hydroxy-2-oxoglutarate glyoxylate-lyase (pyruvate-forming), EC 4.1.3.16, 4.1.3.42
   4-Hydroxy-2-oxoglutarate <=> Pyruvate + Glyoxalate  (cytosol)
   Genes: ((47715_._207_._peg_._681 or 47715_._207_._peg_._689) and 47715_._207_._peg_._681) or 47715_._207_._peg_._681

5. Glycolate:NADP+ oxidoreductase, EC 1.1.1.26, 1.1.1.79
   NADP + Glycolate <=> NADPH + Glyoxalate + H+  (cytosol)
   Genes: 47715_._207_._peg_._367 and 47715_._207_._peg_._367

6. Glycolate:NAD+ oxidoreductase, EC 1.1.1.26, 1.1.1.29, 1.1.99.14
   NAD + Glycolate <=> NADH + Glyoxalate + H+  (cytosol)
   Genes: (47715_._207_._peg_._367 and 47715_._207_._peg_._367) or 47715_._207_._peg_._367

7. 2-Phosphoglycolate phosphohydrolase, EC 3.1.3.18
   H2O + 2-Phosphoglycolate => Phosphate + Glycolate  (cytosol)
   Genes: 47715_._207_._peg_._2903

8. hydroxypyruvate carboxy-lyase (glycolaldehyde-forming), EC 4.1.1.40
   H+ + Hydroxypyruvate <=> CO2 + Glycolaldehyde  (cytosol)
   Genes: 47715_._207_._peg_._1761 or 47715_._207_._peg_._1762